A KEGG organism pathway
Organism: Brucella melitensis M5-90 (Prokaryotes > Bacteria > Alphaproteobacteria > Brucella)
The steps and any description are KEGG's general ones. This genome's genes are matched to them by orthology.

Genes
* BM590_A1214: preprotein translocase, SecY subunit [K03076]
* BM590_A1251: preprotein translocase, SecE subunit [K03073]
* BM590_A1136: preprotein translocase, SecG subunit [K03075]
* BM590_A0901: protein-export membrane protein SecD [K12257]
* BM590_A1329: protein-export membrane protein SecD [K12257]
* BM590_A0899: preprotein translocase, YajC subunit [K03210]
* BM590_B0999: putative inner membrane protein translocase component YidC [K03217]
* BM590_A1929: preprotein translocase, SecA subunit [K03070; EC 7.4.2.8]
* BM590_A2056: protein-export protein SecB [K03071]
* BM590_A1817: signal recognition particle protein [K03106; EC 3.6.5.4]
* BM590_A1919: signal recognition particle-docking protein FtsY [K03110]
* BM590_A0889: twin-arginine translocation protein, TatA/E family protein [K03116]
* BM590_A0891: twin-arginine translocation protein TatB [K03117]
* BM590_A0892: sec-independent protein translocase TatC [K03118]
* BM590_A0678: signal peptidase I [K03100; EC 3.4.21.89]
* BM590_A0154: signal peptidase II [K03101; EC 3.4.23.36]

Name of this pathway: Protein export - Brucella melitensis M5-90
KEGG pathway bmg03060
Class: Genetic Information Processing > Folding, sorting and degradation
